# Integrated stress response (ISR) signaling pathway - Escherichia coli clone D i2
KEGG pathway eld04156
Organism: Escherichia coli clone D i2 (Prokaryotes > Bacteria > Enterobacteria > Escherichia)
Projected from a reference pathway through KEGG orthologs, so not all of it need apply to this organism.
Class: Cellular Processes > Cell growth and death

Genes
  htpG (i02_0568): heat shock protein 90 [K04079]
  i02_t015: tRNA-Met [K14230]
  i02_t027: tRNA-Met [K14230]
  i02_t028: tRNA-Met [K14230]
  i02_t029: tRNA-Met [K14230]
  i02_t031: tRNA-Met [K14230]
  i02_t061: tRNA-Met [K14230]
  i02_t082: tRNA-Met [K14230]
  i02_t086: tRNA-Met [K14230]
  dnaK (i02_0013): molecular chaperone DnaK [K04043]
  groEL (i02_4737): chaperonin GroEL [K04077; EC 5.6.1.7]
  chaC (i02_1508): cation transport protein chaC [K07232; EC 4.3.2.7]
